Carotenoid biosynthesis - Synechococcus sp. NB0720_010
KEGG pathway syno00906
Organism: Synechococcus sp. NB0720_010 (Prokaryotes > Bacteria > Cyanobacteriota > Synechococcus)
Projected from a reference pathway through KEGG orthologs, so not all of it need apply to this organism.
Only part of this genome's gene assignments is listed here.
Class: Metabolism > Metabolism of terpenoids and polyketides

Zeaxanthin biosynthesis, lycopene => beta-carotene => zeaxanthin (module M01045, complete in this genome)
(1) Lycopene => gamma-Carotene. Reaction R05341.
(2) gamma-Carotene => beta-Carotene. Reaction R03824.
(3) beta-Carotene => beta-Cryptoxanthin. beta-Carotene + 2 Reduced ferredoxin + H+ + Oxygen <=> beta-Cryptoxanthin + 2 Oxidized ferredoxin + H2O (R07558, EC 1.14.13.-). Catalysed by beta-carotene hydroxylase: LY254_06865.
(4) beta-Cryptoxanthin => Zeaxanthin. beta-Cryptoxanthin + 2 Reduced ferredoxin + H+ + Oxygen <=> Zeaxanthin + 2 Oxidized ferredoxin + H2O (R07559, EC 1.14.13.-). Catalysed by beta-carotene hydroxylase: LY254_06865.

Lycopene biosynthesis, geranylgeranyl-PP => lycopene (module M00097, partly present)
(1) Geranylgeranyl diphosphate => Prephytoene diphosphate. Reaction R02065.
(2) Prephytoene diphosphate => 15-cis-Phytoene. Reaction R04218.
(3) 15-cis-Phytoene => 15,9'-dicis-Phytofluene. 15-cis-Phytoene + Plastoquinone <=> 15,9'-dicis-Phytofluene + Plastoquinol (R09653, EC 1.3.5.5). Catalysed by 15-cis-phytoene desaturase: pds (LY254_09785).
(4) 15,9'-dicis-Phytofluene => 9,15,9'-tricis-zeta-Carotene. 15,9'-dicis-Phytofluene + Plastoquinone <=> 9,15,9'-tricis-zeta-Carotene + Plastoquinol (R09654, EC 1.3.5.5). Catalysed by 15-cis-phytoene desaturase: pds.
(5) 9,15,9'-tricis-zeta-Carotene <=> 9,9'-dicis-zeta-Carotene (R09655, EC 5.2.1.12). Catalysed by zeta-carotene isomerase: LY254_09765.
(6) 9,9'-dicis-zeta-Carotene => 7,9,9'-tricis-Neurosporene. 9,9'-dicis-zeta-Carotene + Quinone <=> 7,9,9'-tricis-Neurosporene + Hydroquinone (R09656, EC 1.3.5.6). Catalysed by zeta-carotene desaturase: zds (LY254_10035).
(7) 7,9,9'-tricis-Neurosporene => 7,9,7',9'-tetracis-Lycopene. 7,9,9'-tricis-Neurosporene + Quinone <=> 7,9,7',9'-tetracis-Lycopene + Hydroquinone (R09658, EC 1.3.5.6). Catalysed by zeta-carotene desaturase: zds.
(8) 7,9,7',9'-tetracis-Lycopene <=> Lycopene (R07512, EC 5.2.1.13). Catalysed by prolycopene isomerase: crtH (LY254_03775).
(9) From the product of step 2: 15-cis-Phytoene => all-trans-Phytofluene. Reaction R09692.
(10) all-trans-Phytofluene => all-trans-zeta-Carotene. all-trans-Phytofluene + Acceptor <=> all-trans-zeta-Carotene + Reduced acceptor (R04787, EC 1.3.5.5). Catalysed by 15-cis-phytoene desaturase: pds.
(11) all-trans-zeta-Carotene => all-trans-Neurosporene. all-trans-zeta-Carotene + Reduced acceptor + Oxygen <=> all-trans-Neurosporene + 2 H2O + Acceptor (R04798, EC 1.3.5.6). Catalysed by zeta-carotene desaturase: zds.
(12) all-trans-Neurosporene => Lycopene. all-trans-Neurosporene + Reduced acceptor + Oxygen <=> Lycopene + Acceptor + 2 H2O (R04800, EC 1.3.5.6). Catalysed by zeta-carotene desaturase: zds.

Further reactions
15-cis-Phytoene => all-trans-Phytofluene. all-trans-Phytoene + Acceptor <=> all-trans-Phytofluene + Reduced acceptor (R04786, EC 1.3.5.5). Catalysed by 15-cis-phytoene desaturase: pds.
(2'S)-Deoxymyxol 2'-alpha-L-fucoside <=> (3R,2'S)-Myxol 2'-alpha-L-fucoside (R07556, EC 1.14.13.-). Catalysed by beta-carotene hydroxylase: LY254_06865.
(2'S)-Deoxymyxol 2'-(2,4-di-O-methyl-alpha-L-fucoside) <=> (3R,2'S)-Myxol 2'-(2,4-di-O-methyl-alpha-L-fucoside) (R07554, EC 1.14.13.-). Catalysed by beta-carotene hydroxylase: LY254_06865.
Echinenone => 3'-Hydroxyechinenone. Echinenone + 2 Reduced ferredoxin + H+ + Oxygen <=> 3'-Hydroxyechinenone + 2 Oxidized ferredoxin + H2O (R07561, EC 1.14.13.-). Catalysed by beta-carotene hydroxylase: LY254_06865.

Modules complete in this genome
Zeaxanthin biosynthesis, lycopene => beta-carotene => zeaxanthin (M01045)
